One subsystem of AGORA2 Streptococcus sobrinus NIDR 6715 7, a genome-scale metabolic model of Streptococcus sobrinus NIDR 6715 7, version 2.01: 7 reactions and 8 genes.

reaction | equation | compartment | EC | gene rule | PMID
6-phospho-beta-galactosidase | Water + Lactose 6-phosphate ⇌ 6-Phospho-D-galactose + beta D-glucose | cytosol | 3.2.1.85 | DLJ51_RS04010 | -
galactose-6-phosphate isomerase | 6-Phospho-D-galactose ⇌ D-Tagatose 6-phosphate | cytosol | 5.3.1.26 | DLJ51_RS03980 or DLJ51_RS03985 | -
Galactitol-1-phosphate dehydrogenase | Galactitol 1-phosphate + Nicotinamide adenine dinucleotide ⇌ proton + Nicotinamide adenine dinucleotide - reduced + D-Tagatose 6-phosphate | cytosol | 1.1.1.251 | DLJ51_RS08250 | -
Galactose-1-Phosphate Uridylyltransferase | D-galactopyranose 1-phosphate + proton + UTP ⇌ Diphosphate + UDP-D-galactose(2-) | cytosol | 2.7.7.10, 2.7.7.64 | DLJ51_RS06815 | -
UDPglucose 4-Epimerase | UDPglucose ⇌ UDP-D-galactose(2-) | cytosol | 5.1.3.2 | DLJ51_RS03930 | -
UTP-Glucose-1-Phosphate Uridylyltransferase | D-Glucose 1-phosphate + proton + UTP ⇌ Diphosphate + UDPglucose | cytosol | 2.7.7.9 | DLJ51_RS09630 | -
Tagatose-bisphosphate aldolase | D-Tagatose 1,6-biphosphate ⇌ Dihydroxyacetone phosphate + Glyceraldehyde 3-phosphate | cytosol | 4.1.2.40 | DLJ51_RS03990 | -

Genes: DLJ51_RS04010, DLJ51_RS03980, DLJ51_RS03985, DLJ51_RS06815, DLJ51_RS09630, DLJ51_RS08250, DLJ51_RS03990, DLJ51_RS03930

Subsystem: Galactose metabolism